Amino Acid Metabolism in an organism or community that the file does not name
Subsystem of ML_bin_33_pep (JianfengLiu1/Biohydrogen_GEMs_iMeta), a genome-scale metabolic model of an organism or community that the file does not name. It holds 8 reactions and 6 genes.
The model file names no subsystems; reactions are grouped by the subsystem or pathway that their identifiers have in BiGG, VMH, KEGG or MetaCyc, so a group may be only a fragment of its pathway.

reaction | equation | compartment | EC | gene rule | PMID
O3-Acetyl-L-serine acetate-lyase (adding hydrogen sulfide) | O-Acetyl-L-serine + Reduced thioredoxin + Thiosulfate => Acetate + L-Cysteine + Sulfite + Oxidized thioredoxin + H+ | cytosol | - | ML_bin_33_GM002011 | -
L-alanine dehydrogenase | L-Alanine + H2O + Nicotinamide adenine dinucleotide => H+ + Nicotinamide adenine dinucleotide - reduced + Ammonium + Pyruvate | cytosol | 1.4.1.1 | ML_bin_33_GM001893 | -
Carboxyspermidine dehydrogenase | L-Aspartate 4-semialdehyde + H+ + Nicotinamide adenine dinucleotide phosphate - reduced + Putrescine => Carboxyspermidine + H2O + Nicotinamide adenine dinucleotide phosphate | cytosol | 1.5.1.43 | ML_bin_33_GM000430 | -
Carboxynorspermidine decarboxylase | Carboxyspermidine + H+ => CO2 + Spermidine | cytosol | 4.1.1.96 | ML_bin_33_GM000429 | -
LL-diaminopimelate aminotransferase | LL-2,6-Diaminoheptanedioate + 2-Oxoglutarate => L-Glutamate + H2O + H+ + 2,3,4,5-Tetrahydrodipicolinate | cytosol | 2.6.1.83 | ML_bin_33_GM001562 | -
5-methyltetrahydropteroyltriglutamate methyltransferase | S-Adenosyl-L-homocysteine + H+ + 5 Methyltetrahydropteroyltri L glutamate C25H36N8O12 <=> S-Adenosyl-L-methionine + Tetrahydropteroyltri L glutamate C24H34N8O12 | cytosol | - | - | -
Phosphoribosyl-ATP pyrophosphatase | H2O + 1-(5-Phosphoribosyl)-ATP => Diphosphate + 1-(5-Phosphoribosyl)-AMP + H+ | cytosol | - | ML_bin_33_GM001659 | -
Phosphoserine:homoserine phosphotransferase | L-Homoserine + O-Phospho-L-serine => O-Phospho-L-homoserine + L-Serine | cytosol | - | - | -

Genes: ML_bin_33_GM002011, ML_bin_33_GM001893, ML_bin_33_GM000429, ML_bin_33_GM000430, ML_bin_33_GM001562, ML_bin_33_GM001659